1262708.0 (lanl/friendlyNets): One carbon pool by folate
Organism: Bacillus sp. CAG:988
4 reactions and 1 gene.
The model file names no subsystems; reactions are grouped by the subsystem or pathway that their identifiers have in BiGG, VMH, KEGG or MetaCyc, so a group may be only a fragment of its pathway.

reaction | equation | compartment | EC | gene rule | PMID
rxn04954_c0: 5-methyltetrahydrofolate:NAD+ oxidoreductase | NADH + H+ + 5-10-Methylenetetrahydrofolate => NAD + 5-Methyltetrahydrofolate | cytosol | 1.5.1.20 | - | -
rxn01602_c0: Dihydrofolate:NADP+ oxidoreductase | Folate + NADPH + H+ => Dihydrofolate + NADP | cytosol | 1.5.1.3 | - | -
rxn00686_c0: 5,6,7,8-Tetrahydrofolate:NADP+ oxidoreductase | NADPH + H+ + Dihydrofolate => NADP + Tetrahydrofolate | cytosol | 1.5.1.3 | - | -
rxn00690_c0: Formate:tetrahydrofolate ligase (ADP-forming) | Formate + Tetrahydrofolate + ATP => 10-Formyltetrahydrofolate + ADP + Phosphate | cytosol | 6.3.4.3 | CDE09374.1 | -